palmitoleate biosynthesis I (from (5Z)-dodec-5-enoate) in an organism or community that the file does not name
Subsystem of DL (cumbof/muODE), a genome-scale metabolic model of an organism or community that the file does not name. It holds 81 reactions and 7 genes.

reaction | equation | compartment | EC | gene rule | PMID
rxn05324_c0: Dodecanoyl-[acyl-carrier protein]:malonyl-CoA C-acyltransferase(decarboxylating, oxoacyl- and enoyl-reducing) | H+ + NADH + (2E)-Dodecenoyl-[acp] → NAD + Dodecanoyl-ACP | cytosol | 1.3.1.9 | CP102280_1_1060 or CP102280_1_2315 | -
rxn05345_c0: dodecanoyl-[acyl-carrier-protein]:malonyl-[acyl-carrier-protein] C-acyltransferase (decarboxylating) | H+ + Dodecanoyl-ACP + Malonyl-acyl-carrierprotein- → CO2 + 3-oxotetradecanoyl-acp + ACP | cytosol | 2.3.1.179, 2.3.1.41 | CP102280_1_1060 or CP102280_1_2312 or CP102280_1_2313 or CP102280_1_2317 | -
rxn05342_c0: (3R)-3-Hydroxytetradecanoyl-[acyl-carrier-protein]:NADP+ oxidoreductase | NADP + HMA ⇌ H+ + NADPH + 3-oxotetradecanoyl-acp | cytosol | 1.1.1.100 | CP102280_1_1060 or CP102280_1_2313 | -
rxn06556_c0: Dodecanoyl-[acyl-carrier-protein] hydrolase | H2O + Dodecanoyl-ACP → H+ + ACP + ddca | cytosol | 3.1.2.21 | CP102280_1_534 or CP102280_1_540 | -
rxn05329_c0: (3R)-3-Hydroxybutanoyl-[acyl-carrier-protein] hydro-lyase | (R)-3-Hydroxybutanoyl-[acyl-carrier protein] → H2O + But-2-enoyl-[acyl-carrier protein] | cytosol | 4.2.1.59 | - | -
rxn05322_c0: Butyryl-[acyl-carrier protein]:malonyl-CoA C-acyltransferase(decarboxylating, oxoacyl- and enoyl-reducing) | H+ + NADH + But-2-enoyl-[acyl-carrier protein] → NAD + Butyryl-ACP | cytosol | 1.3.1.9 | CP102280_1_1060 or CP102280_1_2315 | -
rxn05346_c0: butyryl-[acyl-carrier protein]:malonyl-[acyl-carrier-protein] C-acyltransferase (decarboxylating) | H+ + Butyryl-ACP + Malonyl-acyl-carrierprotein- → CO2 + 3-Oxohexanoyl-[acp] + ACP | cytosol | 2.3.1.179, 2.3.1.41 | CP102280_1_1060 or CP102280_1_2312 or CP102280_1_2313 or CP102280_1_2317 | -
rxn05337_c0: (3R)-3-Hydroxyhexanoyl-[acyl-carrier-protein]:NADP+ oxidoreductase | NADP + D-3-Hydroxyhexanoyl-[acp] ⇌ H+ + NADPH + 3-Oxohexanoyl-[acp] | cytosol | 1.1.1.100 | CP102280_1_1060 or CP102280_1_2313 | -
rxn07981_c0: 3-hydroxyacyl-[acyl-carrier-protein] dehydratase (n-C4:0) | (R)-3-Hydroxyacyl-[acyl-carrier protein] ⇌ H2O + But-2-enoyl-[acyl-carrier protein] | cytosol | 4.2.1.59 | - | -
rxn05330_c0: (3R)-3-Hydroxybutanoyl-[acyl-carrier-protein] hydro-lyase | D-3-Hydroxyhexanoyl-[acp] ⇌ H2O + (2E)-Hexenoyl-[acp] | cytosol | 2.3.1.85, 2.3.1.86 | CP102280_1_1060 or CP102280_1_2313 | -
rxn05326_c0: Hexanoyl-[acyl-carrier protein]:malonyl-CoA C-acyltransferase(decarboxylating, oxoacyl- and enoyl-reducing) | H+ + NADH + (2E)-Hexenoyl-[acp] → NAD + Hexanoyl-ACP | cytosol | 1.3.1.9 | CP102280_1_1060 or CP102280_1_2315 | -
rxn05350_c0: hexanoyl-[acyl-carrier protein]:malonyl-[acyl-carrier-protein] C-acyltransferase (decarboxylating) | H+ + Hexanoyl-ACP + Malonyl-acyl-carrierprotein- → CO2 + 3-oxooctanoyl-acp + ACP | cytosol | 2.3.1.179, 2.3.1.41 | CP102280_1_1060 or CP102280_1_2312 or CP102280_1_2313 or CP102280_1_2317 | -
rxn05341_c0: (3R)-3-Hydroxyoctanoyl-[acyl-carrier-protein]:NADP+ oxidoreductase | NADP + (R)-3-Hydroxyoctanoyl-[acyl-carrier protein] ⇌ H+ + NADPH + 3-oxooctanoyl-acp | cytosol | 1.1.1.100 | CP102280_1_1060 or CP102280_1_2313 | -
rxn05332_c0: (3R)-3-Hydroxypalmitoyl-[acyl-carrier-protein] hydro-lyase | R-3-hydroxypalmitoyl-acyl-carrierprotein- ⇌ H2O + (2E)-Hexadecenoyl-[acp] | cytosol | 2.3.1.85, 2.3.1.86 | CP102280_1_1060 or CP102280_1_2313 | -
rxn05328_c0: Hexadecanoyl-[acyl-carrier protein]:malonyl-CoA C-acyltransferase(decarboxylating, oxoacyl- and enoyl-reducing) | H+ + NADH + (2E)-Hexadecenoyl-[acp] → NAD + hexadecanoyl-acp | cytosol | 1.3.1.9 | CP102280_1_1060 or CP102280_1_2315 | -
rxn08392_c0: trans hexadecenoyl-[acp] reductase | H+ + NADH + (2E)-Hexadecenoyl-[acp] → NAD + Palmitoyl-ACP | cytosol | 1.3.1.9 | CP102280_1_2315 | -
rxn08001_c0: 3-oxoacyl-[acyl-carrier-protein] synthase (n-C18:0) | H+ + Malonyl-acyl-carrierprotein- + Palmitoyl-ACP → CO2 + ACP + 3-Oxooctadecanoyl-[acyl-carrier protein] | cytosol | 2.3.1.179, 2.3.1.41 | CP102280_1_2312 | -
rxn07992_c0: 3-oxoacyl-[acyl-carrier-protein] reductase (n-C18:0) | H+ + NADPH + 3-Oxooctadecanoyl-[acyl-carrier protein] ⇌ NADP + R-3-Hydroxyoctadecanoyl-acyl-carrierprotein- | cytosol | 1.1.1.100 | CP102280_1_2313 | -
rxn07979_c0: 3-hydroxyacyl-[acyl-carrier-protein] dehydratase (n-C18:0) | R-3-Hydroxyoctadecanoyl-acyl-carrierprotein- → H2O + trans-octadec-2-enoyl-[acyl-carrier protein] | cytosol | 4.2.1.59 | - | -
rxn05334_c0: (3R)-3-Hydroxybutanoyl-[acyl-carrier-protein] hydro-lyase | (R)-3-Hydroxyoctanoyl-[acyl-carrier protein] → H2O + (2E)-Octenoyl-[acp] | cytosol | 2.3.1.85, 2.3.1.86 | CP102280_1_1060 or CP102280_1_2313 | -
rxn05325_c0: Octanoyl-[acyl-carrier protein]:malonyl-CoA C-acyltransferase(decarboxylating, oxoacyl- and enoyl-reducing) | H+ + NADH + (2E)-Octenoyl-[acp] → NAD + Octanoyl-ACP | cytosol | 1.3.1.9 | CP102280_1_1060 or CP102280_1_2315 | -
rxn05343_c0: Octanoyl-[acyl-carrier protein]:malonyl-[acyl-carrier-protein] C-acyltransferase (decarboxylating) | H+ + Octanoyl-ACP + Malonyl-acyl-carrierprotein- → CO2 + 3-oxodecanoyl-acp + ACP | cytosol | 2.3.1.179, 2.3.1.41 | CP102280_1_1060 or CP102280_1_2312 or CP102280_1_2313 or CP102280_1_2317 | -
rxn05338_c0: (3R)-3-Hydroxydecanoyl-[acyl-carrier-protein]:NADP+ oxidoreductase | H+ + NADPH + 3-oxodecanoyl-acp → NADP + (R)-3-Hydroxydecanoyl-[acyl-carrier protein] | cytosol | 1.1.1.100 | CP102280_1_1060 or CP102280_1_2313 | -
rxn05333_c0: (3R)-3-Hydroxybutanoyl-[acyl-carrier-protein] hydro-lyase | (R)-3-Hydroxydecanoyl-[acyl-carrier protein] ⇌ H2O + (2E)-Decenoyl-[acp] | cytosol | 2.3.1.85, 2.3.1.86 | CP102280_1_1060 or CP102280_1_2313 | -
rxn05327_c0: Decanoyl-[acyl-carrier protein]:malonyl-CoA C-acyltransferase(decarboxylating, oxoacyl- and enoyl-reducing) | H+ + NADH + (2E)-Decenoyl-[acp] → NAD + Decanoyl-ACP | cytosol | 1.3.1.9 | CP102280_1_1060 or CP102280_1_2315 | -
rxn05348_c0: Decanoyl-[acyl-carrier protein]:malonyl-[acyl-carrier-protein] C-acyltransferase (decarboxylating) | H+ + Decanoyl-ACP + Malonyl-acyl-carrierprotein- → CO2 + 3-oxododecanoyl-acp + ACP | cytosol | 2.3.1.179, 2.3.1.41 | CP102280_1_1060 or CP102280_1_2312 or CP102280_1_2313 or CP102280_1_2317 | -
rxn05340_c0: (3R)-3-Hydroxydodecanoyl-[acyl-carrier-protein]:NADP+ oxidoreductase | NADP + D-3-Hydroxydodecanoyl-[acp] ⇌ H+ + NADPH + 3-oxododecanoyl-acp | cytosol | 1.1.1.100 | CP102280_1_1060 or CP102280_1_2313 | -
rxn08433_c0: fatty-acyl-ACP hydrolase | H2O + Decanoyl-ACP → H+ + ACP + Decanoate | cytosol | 3.1.2.14 | - | -
rxn08438_c0: fatty-acyl-ACP hydrolase | H2O + Octanoyl-ACP → H+ + ACP + octanoate | cytosol | 3.1.2.14 | - | -
rxn05335_c0: (3R)-3-Hydroxypalmitoyl-[acyl-carrier-protein] hydro-lyase | HMA ⇌ H2O + (2E)-Tetradecenoyl-[acp] | cytosol | 2.3.1.85, 2.3.1.86 | CP102280_1_1060 or CP102280_1_2313 | -
rxn05323_c0: Tetradecanoyl-[acyl-carrier protein]:malonyl-CoA C-acyltransferase(decarboxylating, oxoacyl- and enoyl-reducing) | H+ + NADH + (2E)-Tetradecenoyl-[acp] → NAD + Myristoyl-ACP | cytosol | 1.3.1.9 | CP102280_1_1060 or CP102280_1_2315 | -
rxn05344_c0: Tetradecanoyl-[acyl-carrier protein]:malonyl-[acyl-carrier-protein] C-acyltransferase (decarboxylating) | H+ + Myristoyl-ACP + Malonyl-acyl-carrierprotein- → CO2 + 3-oxohexadecanoyl-acp + ACP | cytosol | 2.3.1.179, 2.3.1.41 | CP102280_1_1060 or CP102280_1_2312 or CP102280_1_2313 or CP102280_1_2317 | -
rxn05336_c0: (3R)-3-Hydroxypalmitoyl-[acyl-carrier-protein]:NADP+ oxidoreductase | NADP + R-3-hydroxypalmitoyl-acyl-carrierprotein- ⇌ H+ + NADPH + 3-oxohexadecanoyl-acp | cytosol | 1.1.1.100 | CP102280_1_1060 or CP102280_1_2313 | -
rxn08434_c0: fatty-acyl-ACP hydrolase | H2O + Myristoyl-ACP → H+ + ACP + Myristic acid | cytosol | 3.1.2.14 | - | -
rxn05339_c0: (3R)-3-Hydroxybutanoyl-[acyl-carrier protein]:NADP+ oxidoreductase | NADP + (R)-3-Hydroxybutanoyl-[acyl-carrier protein] ⇌ H+ + NADPH + Acetoacetyl-ACP | cytosol | 1.1.1.100 | CP102280_1_1060 or CP102280_1_2313 | -
rxn05347_c0: Acyl-[acyl-carrier-protein]:malonyl-[acyl-carrier-protein] C-acyltransferase (decarboxylating) | H+ + Malonyl-acyl-carrierprotein- + Acetyl-ACP → CO2 + Acetoacetyl-ACP + ACP | cytosol | 2.3.1.179, 2.3.1.41 | CP102280_1_1060 or CP102280_1_2312 or CP102280_1_2313 or CP102280_1_2317 | -
rxn05360_c0: 4-methyl-3-oxo-hexanoyl-ACP:NADP+ oxidoreductase | H+ + NADPH + 4-methyl-3-oxo-hexanoyl-ACP ⇌ NADP + 4-methyl-3-hydroxy-hexanoyl-ACP | cytosol | 1.1.1.100 | CP102280_1_2313 | -
rxn05364_c0: 6-methyl-3-oxo-octanoyl-ACP:NADP+ oxidoreductase | H+ + NADPH + 6-methyl-3-oxo-octanoyl-ACP ⇌ NADP + 6-methyl-3-hydroxy-octanoyl-ACP | cytosol | 1.1.1.100 | CP102280_1_2313 | -
rxn05368_c0: 8-methyl-3-oxo-decanoyl-ACP:NADP+ oxidoreductase | H+ + NADPH + 8-methyl-3-oxo-decanoyl-ACP ⇌ NADP + 8-methyl-3-hydroxy-decanoyl-ACP | cytosol | 1.1.1.100 | CP102280_1_2313 | -
rxn05372_c0: 10-methyl-3-oxo-dodecanoyl-ACP:NADP+ oxidoreductase | H+ + NADPH + 10-methyl-3-oxo-dodecanoyl-ACP ⇌ NADP + 10-methyl-3-hydroxy-dodecanoyl-ACP | cytosol | 1.1.1.100 | CP102280_1_2313 | -
rxn05376_c0: 12-methyl-3-oxo-tetra-decanoyl-ACP:NADP+ oxidoreductase | H+ + NADPH + 12-methyl-3-oxo-tetra-decanoyl-ACP ⇌ NADP + 12-methyl-3-hydroxy-tetra-decanoyl-ACP | cytosol | 1.1.1.100 | CP102280_1_2313 | -
rxn05380_c0: 14-methyl-3-oxo-hexa-decanoyl-ACP:NADP+ oxidoreductase | H+ + NADPH + 14-methyl-3-oxo-hexa-decanoyl-ACP ⇌ NADP + 14-methyl-3-hydroxy-hexa-decanoyl-ACP | cytosol | 1.1.1.100 | CP102280_1_2313 | -
rxn05385_c0: 5-methyl-3-oxo-hexanoyl-ACP:NADP+ oxidoreductase | H+ + NADPH + 5-methyl-3-oxo-hexanoyl-ACP ⇌ NADP + 5-methyl-3-hydroxy-hexanoyl-ACP | cytosol | 1.1.1.100 | CP102280_1_2313 | -
rxn05389_c0: 7-methyl-3-oxo-octanoyl-ACP:NADP+ oxidoreductase | H+ + NADPH + 7-methyl-3-oxo-octanoyl-ACP ⇌ NADP + 7-methyl-3-hydroxy-octanoyl-ACP | cytosol | 1.1.1.100 | CP102280_1_2313 | -
rxn05393_c0: 9-methyl-3-oxo-decanoyl-ACP:NADP+ oxidoreductase | H+ + NADPH + 9-methyl-3-oxo-decanoyl-ACP ⇌ NADP + 9-methyl-3-hydroxy-decanoyl-ACP | cytosol | 1.1.1.100 | CP102280_1_2313 | -
rxn05397_c0: 11-methyl-3-oxo-dodecanoyl-ACP:NADP+ oxidoreductase | H+ + NADPH + 11-methyl-3-oxo-dodecanoyl-ACP ⇌ NADP + 11-methyl-3-hydroxy-dodecanoyl-ACP | cytosol | 1.1.1.100 | CP102280_1_2313 | -
rxn05401_c0: 13-methyl-3-oxo-tetra-decanoyl-ACP:NADP+ oxidoreductase | H+ + NADPH + 13-methyl-3-oxo-tetra-decanoyl-ACP ⇌ NADP + 13-methyl-3-hydroxy-tetra-decanoyl-ACP | cytosol | 1.1.1.100 | CP102280_1_2313 | -
rxn05405_c0: 15-methyl-3-oxo-hexa-decanoyl-ACP:NADP+ oxidoreductase | H+ + NADPH + 15-methyl-3-oxo-hexa-decanoyl-ACP ⇌ NADP + 15-methyl-3-hydroxy-hexa-decanoyl-ACP | cytosol | 1.1.1.100 | CP102280_1_2313 | -
rxn05410_c0: 4-methyl-3-oxo-pentanoyl-ACP:NADP+ oxidoreductase | H+ + NADPH + 4-methyl-3-oxo-pentanoyl-ACP ⇌ NADP + 4-methyl-3-hydroxy-pentanoyl-ACP | cytosol | 1.1.1.100 | CP102280_1_2313 | -
rxn05414_c0: 6-methyl-3-oxo-heptanoyl-ACP:NADP+ oxidoreductase | H+ + NADPH + 6-methyl-3-oxo-heptanoyl-ACP ⇌ NADP + 6-methyl-3-hydroxy-heptanoyl-ACP | cytosol | 1.1.1.100 | CP102280_1_2313 | -
rxn05418_c0: 8-methyl-3-oxo-nonanoyl-ACP:NADP+ oxidoreductase | H+ + NADPH + 8-methyl-3-oxo-nonanoyl-ACP ⇌ NADP + 8-methyl-3-hydroxy-nonanoyl-ACP | cytosol | 1.1.1.100 | CP102280_1_2313 | -
rxn05422_c0: 10-methyl-3-oxo-undecanoyl-ACP:NADP+ oxidoreductase | H+ + NADPH + 10-methyl-3-oxo-undecanoyl-ACP ⇌ NADP + 10-methyl-3-hydroxy-undecanoyl-ACP | cytosol | 1.1.1.100 | CP102280_1_2313 | -
rxn05426_c0: 12-methyl-3-oxo-tridecanoyl-ACP:NADP+ oxidoreductase | H+ + NADPH + 12-methyl-3-oxo-tridecanoyl-ACP ⇌ NADP + 12-methyl-3-hydroxy-tridecanoyl-ACP | cytosol | 1.1.1.100 | CP102280_1_2313 | -
rxn05430_c0: 14-methyl-3-oxo-pentadecanoyl-ACP:NADP+ oxidoreductase | H+ + NADPH + 14-methyl-3-oxo-pentadecanoyl-ACP ⇌ NADP + 14-methyl-3-hydroxy-pentadecanoyl-ACP | cytosol | 1.1.1.100 | CP102280_1_2313 | -
rxn05461_c0: 3-Hydroxyoctodecanoyl-ACP:NADP+ oxidoreductase | H+ + NADPH + 3-Oxooctodecanoyl-ACP ⇌ NADP + 3-Hydroxyoctodecanoyl-ACP | cytosol | 1.1.1.100 | CP102280_1_2313 | -
rxn05994_c0: acyl-[acyl-carrier-protein]:NAD+ oxidoreductase | H+ + NADH + trans-2,3-Dehydroacyl-[acyl-carrier protein] → NAD + Acyl-[acyl-carrier protein] | cytosol | 1.3.1.9 | CP102280_1_2315 | -
rxn06698_c0: (3R)-3-Hydroxypalmitoyl-[acyl-carrier protein] hydro-lyase | R-3-hydroxypalmitoyl-acyl-carrierprotein- ⇌ H2O + 2-Hexadecenoyl-[acyl-carrier protein] | cytosol | 4.2.1.59 | - | -
rxn07579_c0: rxn07579 | H+ + NADH + (2E)-Octadecenoyl-[acp] → NAD + Stearoyl-[acyl-carrier protein] | cytosol | 1.3.1.9 | CP102280_1_2315 | -
rxn34724_c0: RXN-9548 | H2O + Stearoyl-[acyl-carrier protein] → H+ + ACP + ocdca | cytosol | 3.1.2.14 | - | -
rxn07997_c0: 3-oxoacyl-[acyl-carrier-protein] synthase (n-C12:1) | H+ + Malonyl-acyl-carrierprotein- + cis-dec-3-enoyl-[acyl-carrier protein] → CO2 + ACP + 3-oxo-cis-dodec-5-enoyl-[acyl-carrier protein] | cytosol | 2.3.1.179, 2.3.1.41 | CP102280_1_2312 | -
rxn07987_c0: 3-oxoacyl-[acyl-carrier-protein] reductase (n-C12:1) | H+ + NADPH + 3-oxo-cis-dodec-5-enoyl-[acyl-carrier protein] ⇌ NADP + (R)-3-hydroxy-cis-dodec-5-enoyl-[acyl-carrier protein] | cytosol | 1.1.1.100 | CP102280_1_2313 | -
rxn07976_c0: 3-hydroxyacyl-[acyl-carrier-protein] dehydratase (n-C12:1) | (R)-3-hydroxy-cis-dodec-5-enoyl-[acyl-carrier protein] → H2O + trans-3-cis-5-dodecenoyl-[acyl-carrier protein] | cytosol | 4.2.1.59 | - | -
rxn08386_c0: enoyl-[acyl-carrier-protein] reductase (NADH) (n-C12:1) | H+ + NADH + trans-3-cis-5-dodecenoyl-[acyl-carrier protein] ⇌ NAD + cis-dodec-5-enoyl-[acyl-carrier protein] | cytosol | 1.3.1.9 | CP102280_1_2315 | -
rxn07998_c0: 3-oxoacyl-[acyl-carrier-protein] synthase (n-C14:1) | H+ + Malonyl-acyl-carrierprotein- + cis-dodec-5-enoyl-[acyl-carrier protein] → CO2 + ACP + 3-oxo-cis-myristol-7-eoyl-[acyl-carrier protein] | cytosol | 2.3.1.179, 2.3.1.41 | CP102280_1_2312 | -
rxn07989_c0: 3-oxoacyl-[acyl-carrier-protein] reductase (n-C14:1) | H+ + NADPH + 3-oxo-cis-myristol-7-eoyl-[acyl-carrier protein] ⇌ NADP + (R)-3-hydroxy-cis-myristol-7-eoyl-[acyl-carrier protein] | cytosol | 1.1.1.100 | CP102280_1_2313 | -
rxn07977_c0: 3-hydroxyacyl-[acyl-carrier-protein] dehydratase (n-C14:1) | (R)-3-hydroxy-cis-myristol-7-eoyl-[acyl-carrier protein] → H2O + trans-3-cis-7-myristoleoyl-[acyl-carrier protein] | cytosol | 4.2.1.59 | - | -
rxn08390_c0: enoyl-[acyl-carrier-protein] reductase (NADH) (n-C14:1) | H+ + NADH + trans-3-cis-7-myristoleoyl-[acyl-carrier protein] ⇌ NAD + Tetradecenoyl-ACP | cytosol | 1.3.1.9 | CP102280_1_2315 | -
rxn08000_c0: 3-oxoacyl-[acyl-carrier-protein] synthase (n-C16:1) | H+ + Malonyl-acyl-carrierprotein- + Tetradecenoyl-ACP → CO2 + ACP + 3-oxo-cis-palm-9-eoyl-[acyl-carrier protein] | cytosol | 2.3.1.179, 2.3.1.41 | CP102280_1_2312 | -
rxn07991_c0: 3-oxoacyl-[acyl-carrier-protein] reductase (n-C16:1) | H+ + NADPH + 3-oxo-cis-palm-9-eoyl-[acyl-carrier protein] ⇌ NADP + (R)-3-hydroxy-cis-palm-9-eoyl-[acyl-carrier protein] | cytosol | 1.1.1.100 | CP102280_1_2313 | -
rxn07978_c0: 3-hydroxyacyl-[acyl-carrier-protein] dehydratase (n-C16:1) | (R)-3-hydroxy-cis-palm-9-eoyl-[acyl-carrier protein] → H2O + trans-3-cis-9-palmitoleoyl-[acyl-carrier protein] | cytosol | 4.2.1.59 | - | -
rxn08394_c0: enoyl-[acyl-carrier-protein] reductase (NADH) (n-C16:1) | H+ + NADH + trans-3-cis-9-palmitoleoyl-[acyl-carrier protein] ⇌ NAD + Hexadecenoyl-ACP | cytosol | 1.3.1.9 | CP102280_1_2315 | -
rxn08002_c0: 3-oxoacyl-[acyl-carrier-protein] synthase (n-C18:1) | H+ + Malonyl-acyl-carrierprotein- + Hexadecenoyl-ACP → CO2 + ACP + 3-oxo-cis-vacc-11-enoyl-[acyl-carrier protein] | cytosol | 2.3.1.179, 2.3.1.41 | CP102280_1_2312 | -
rxn07993_c0: 3-oxoacyl-[acyl-carrier-protein] reductase (n-C18:1) | H+ + NADPH + 3-oxo-cis-vacc-11-enoyl-[acyl-carrier protein] ⇌ NADP + (R)-3-hydroxy-cis-vacc-11-enoyl-[acyl-carrier protein] | cytosol | 1.1.1.100 | CP102280_1_2313 | -
rxn07980_c0: 3-hydroxyacyl-[acyl-carrier-protein] dehydratase (n-C18:1) | (R)-3-hydroxy-cis-vacc-11-enoyl-[acyl-carrier protein] → H2O + trans-3-cis-11-vacceoyl-[acyl-carrier protein] | cytosol | 4.2.1.59 | - | -
rxn08398_c0: enoyl-[acyl-carrier-protein] reductase (NADH) (n-C18:1) | H+ + NADH + trans-3-cis-11-vacceoyl-[acyl-carrier protein] ⇌ NAD + Octadecenoyl-ACP | cytosol | 1.3.1.9 | CP102280_1_2315 | -
rxn09456_c0: fatty-acyl-ACP hydrolase | H2O + Octadecanoyl-ACP → H+ + ACP + ocdca | cytosol | 3.1.2.14 | - | -
rxn13667_c0: b-ketoacyl synthetase (Iso-C14:0) | 12 H+ + 8 NADPH + 4 Malonyl-acyl-carrierprotein- + Iso-C6:0 ACP → 4 H2O + 4 CO2 + 8 NADP + 4 ACP + Iso-C14:0 ACP | cytosol | 2.3.1.179, 2.3.1.41 | CP102280_1_2312 | -
rxn13668_c0: b-ketoacyl synthetase (Iso-C15:0) | 12 H+ + 8 NADPH + 4 Malonyl-acyl-carrierprotein- + Iso-C7:0 ACP → 4 H2O + 4 CO2 + 8 NADP + 4 ACP + iso-C15:0 ACP | cytosol | 2.3.1.179, 2.3.1.41 | CP102280_1_2312 | -
rxn13669_c0: b-ketoacyl synthetase (C15:0) | 15 H+ + 10 NADPH + 5 Malonyl-acyl-carrierprotein- + Fatty Acid (n-C5:0 ACP) → 5 H2O + 5 CO2 + 10 NADP + 5 ACP + pentadecanoyl-ACP (n-C15:0ACP) | cytosol | 2.3.1.179, 2.3.1.41 | CP102280_1_2312 | -
rxn13671_c0: b-ketoacyl synthetase (Iso-C16:0) | 15 H+ + 10 NADPH + 5 Malonyl-acyl-carrierprotein- + Iso-C6:0 ACP → 5 H2O + 5 CO2 + 10 NADP + 5 ACP + Iso-C16:0 ACP | cytosol | 2.3.1.179, 2.3.1.41 | CP102280_1_2312 | -
rxn13673_c0: b-ketoacyl synthetase (C17:0) | 18 H+ + 12 NADPH + 6 Malonyl-acyl-carrierprotein- + Fatty Acid (n-C5:0 ACP) → 6 H2O + 6 CO2 + 12 NADP + 6 ACP + heptadecanoyl-ACP (n-C17:0ACP) | cytosol | 2.3.1.179, 2.3.1.41 | CP102280_1_2312 | -

Genes: CP102280_1_1060, CP102280_1_2315, CP102280_1_2313, CP102280_1_2312, CP102280_1_2317, CP102280_1_534, CP102280_1_540